One subsystem of Brevundimonas-naejangsanensis (paromita98/RECONSTRUCTION-OF-GENOME-SCALE-METABOLIC-MODEL), a genome-scale metabolic model of Brevundimonas naejangsanensis: 9 reactions and 4 genes.

- Adenylosuccinate <=> AMP + Fumarate in the cytosol. N6-(1,2-dicarboxyethyl)AMP AMP-lyase (fumarate-forming) (EC 4.3.2.2), encoded by NZ_CP032707_1_1842486_1841203. KEGG R01083; MetaNetX MNXR95493.
- SAICAR <=> H+ + Fumarate + AICAR in the cytosol. 1-(5'-Phosphoribosyl)-5-amino-4-(N-succinocarboxamide)-imidazole AMP-lyase (EC 4.3.2.2), encoded by NZ_CP032707_1_1842486_1841203. MetaNetX MNXR95494.
- 10-Formyltetrahydrofolate + AICAR <=> Tetrahydrofolate + FAICAR in the cytosol. 10-Formyltetrahydrofolate:5'-phosphoribosyl-5-amino-4-imidazolecarboxamide formyltransferase (EC 2.1.2.3), encoded by NZ_CP032707_1_1006190_1007740. KEGG R04560; MetaNetX MNXR95639.
- H2O + IMP <=> FAICAR in the cytosol. IMP 1,2-hydrolase (decyclizing) (EC 3.5.4.10), encoded by NZ_CP032707_1_1006190_1007740. KEGG R01127; MetaNetX MNXR100783.
- ATP + H2CO3 + AIR => Phosphate + H+ + ADP + 5-phosphoribosyl-5-carboxyaminoimidazole in the cytosol. 5-amino-1-(5-phospho-D-ribosyl)imidazole:carbon-dioxide ligase (ADP-forming) (EC 6.3.4.18), encoded by NZ_CP032707_1_1923593_1922601. KEGG R07404; MetaNetX MNXR111053.
- 5-phosphoribosyl-5-carboxyaminoimidazole <=> 5'-Phosphoribosyl-4-carboxy-5-aminoimidazole in the cytosol. 5-carboxyamino-1-(5-phospho-D-ribosyl)imidazole carboxymutase (EC 5.4.99.18), no gene assigned. KEGG R07405; MetaNetX MNXR95645.
- ATP + L-Aspartate + 5'-Phosphoribosyl-4-carboxy-5-aminoimidazole => Phosphate + H+ + ADP + SAICAR in the cytosol. 1-(5-Phosphoribosyl)-5-amino-4-carboxyimidazole:L-aspartate ligase (ADP-forming) (EC 6.3.2.6), encoded by NZ_CP032707_1_1838315_1837566. MetaNetX MNXR103158.
- ATP + H2CO3 + AIR => Phosphate + H+ + ADP + 5'-Phosphoribosyl-4-carboxy-5-aminoimidazole in the cytosol. NCAIR synthetase and NCAIR mutase (EC 6.3.4.18), encoded by NZ_CP032707_1_1923593_1922601.
- H2O + CO2 + ATP + AIR => Phosphate + 2 H+ + ADP + 5'-Phosphoribosyl-4-carboxy-5-aminoimidazole in the cytosol. phosphoribosylaminoimidazole carboxylase (ATP-dependent) (EC 6.3.4.18), encoded by NZ_CP032707_1_1923593_1922601.

Subsystem: inosine-5'-phosphate biosynthesis I